pyridoxal 5'-phosphate salvage I in an organism or community that the file does not name
Subsystem of BT (cumbof/muODE), a genome-scale metabolic model of an organism or community that the file does not name. It holds 5 reactions and 1 gene.

reaction | equation | compartment | EC | gene rule | PMID
Pyridoxamine-5'-phosphate:oxygen oxidoreductase (deaminating) | H2O + O2 + Pyridoxamine phosphate → H2O2 + NH3 + Pyridoxal phosphate | cytosol | 1.4.3.5 | CP092641_1_4311 | -
pyridoxine 5'-phosphate oxidase (anaerboic | NAD + Pyridoxine phosphate ⇌ H+ + NADH + Pyridoxal phosphate | cytosol | 1.4.3.5 | CP092641_1_4311 | -
Pyridoxine 5-phosphate:oxygen oxidoreductase (deaminating) | O2 + Pyridoxine phosphate → H2O2 + Pyridoxal phosphate | cytosol | 1.4.3.5 | CP092641_1_4311 | -
Pyridoxamine:oxygen oxidoreductase (deaminating) | H2O + O2 + PM → H2O2 + NH3 + Pyridoxal | cytosol | 1.4.3.5 | CP092641_1_4311 | -
Pyridoxine:oxygen oxidoreductase (deaminating) | O2 + Pyridoxol → H2O2 + Pyridoxal | cytosol | 1.4.3.5 | CP092641_1_4311 | -